# Phosphatidylethanolamine Biosynthesis PE(22:1(13Z)/24:1(15Z)) (SMP0015692, PW016564)

Organism: Homo sapiens
Category: Metabolite Pathway / Metabolic

## Description
Phosphatidylethanolamines (PE) are a class of phospholipids that incorporate a phosphoric acid headgroup into a diacylglycerol backbone. They are the second most abundant phospholipid in eukaryotic cell membranes, and contrary to phosphatidylcholine, it is concentrated with phosphatidylserine in the cell membrane's inner leaflet. In Homo sapiens, there exist two phosphatidylethanolamine biosynthesis pathways. In the visualization, all enzymes that are dark green in colour are membrane-localized. The first pathway synthesizes phosphatidylethanolamine from ethanolamine via the Kennedy pathway. First, the cytosol-localized enzyme choline/ethanolamine kinase catalyzes the conversion of choline into phosphocholine. Second, choline-phosphate cytidylyltransferase, localized to the endoplasmic reticulum membrane, catalyzes the conversion of phosphocholine to CDP-choline. Last, choline/ethanolaminephosphotransferase catalyzes phosphatidylcholine biosynthesis from CDP-choline. It requires either magnesium or manganese ions as cofactors. Phosphatidylethanolamine is also synthesized from phosphatidylserine at the mitochondrial inner membrane by phosphatidylserine decarboxylase. Phosphatidylserine, itself, is synthesized using a base-exchange reaction with phosphatidylcholine. This reaction is catalyzed by phosphatidylserine synthase which is located in the endoplasmic reticulum membrane.

## Proteins
Phosphatidylserine synthase 1 (PTDSS1, P48651); Phosphatidylserine decarboxylase proenzyme (PISD, Q9UG56); Ethanolamine-phosphate cytidylyltransferase (PCYT2, Q99447); Choline/ethanolaminephosphotransferase 1 (CEPT1, Q9Y6K0); Choline kinase alpha (CHKA, P35790)

## Metabolites
Adenosine diphosphate; Adenosine triphosphate; CDP-Ethanolamine; Carbon dioxide; Choline; Cytidine monophosphate; Cytidine triphosphate; DG(22:1(13Z)/24:1(15Z)/0:0); Ethanolamine; Hydrogen Ion; L-Serine; O-Phosphoethanolamine; PC(22:1(13Z)/24:1(15Z)); PE(22:1(13Z)/24:1(15Z)); PS(22:1(13Z)/24:1(15Z)); Pyrophosphate

## Reactions
1. PC(22:1(13Z)/24:1(15Z)) + L-Serine => PS(22:1(13Z)/24:1(15Z)) + Choline; enzyme: Phosphatidylserine synthase 1 (PTDSS1); EC 2.7.8.-
2. PS(22:1(13Z)/24:1(15Z)) => Carbon dioxide + PE(22:1(13Z)/24:1(15Z)); enzyme: Phosphatidylserine decarboxylase proenzyme (PISD)
3. Ethanolamine + Adenosine triphosphate => Adenosine diphosphate + Hydrogen Ion + O-Phosphoethanolamine; enzyme: Choline kinase alpha (CHKA); EC 2.7.1.82
4. Cytidine triphosphate + O-Phosphoethanolamine => CDP-Ethanolamine + Pyrophosphate; enzyme: Ethanolamine-phosphate cytidylyltransferase (PCYT2); EC 2.7.7.14
5. DG(22:1(13Z)/24:1(15Z)/0:0) + CDP-Ethanolamine => Cytidine monophosphate + PE(22:1(13Z)/24:1(15Z)); enzyme: Choline/ethanolaminephosphotransferase 1 (CEPT1)

## Linked pathways
Phosphatidylcholine Biosynthesis via PC(22:1(13Z)/24:1(15Z))

## References
PMID 22791820, PMID 10893425, PMID 19915674, PMID 1618328, PMID 16554811, PMID 15489334, PMID 9083101, PMID 14702039